One subsystem of Path2Models BMID000000140713, a genome-scale metabolic model of Desulfovibrio desulfuricans (strain ATCC 27774 / DSM 6949): 2 reactions and 3 genes.
The model assigns no subsystems; reactions are grouped by the KEGG pathway of their KEGG reaction, so a group may be only a fragment of its pathway. Arrows are two-way because the pipeline did not curate directions.

1. Pyridoxal 5-phosphate synthase, EC 4.3.3.6
   H(+) + pyridoxal 5'-phosphate + 3 H2O + L-glutamate + phosphate ⇌ D-ribulose 5-phosphate(2-) + L-glutamine zwitterion + D-glyceraldehyde 3-phosphate  (intracellular)
   Genes: Ddes_1897 or Ddes_1898

2. O-Phospho-4-hydroxy-L-threonine phospho-lyase (adding water), EC 4.2.3.1
   H2O + 4-(phosphonooxy)-L-threonine ⇌ 4-hydroxy-L-threonine + phosphate  (intracellular)
   Genes: Ddes_0105

Genes: Ddes_1897, Ddes_1898, Ddes_0105

Subsystem: Vitamin B6 metabolism